One subsystem of Lactobacillus reuteri strain 105c (Tjmoutinho/Lactobacillus), a genome-scale metabolic model of Limosilactobacillus reuteri: 3 reactions and 4 genes.
The model file names no subsystems; reactions are grouped by the subsystem or pathway that their identifiers have in BiGG, VMH, KEGG or MetaCyc, so a group may be only a fragment of its pathway.

reaction | equation | compartment | EC | gene rule | PMID
4-hydroxy-5-phenyltetrahydro-1,3-oxazin-2-one:NAD+ oxidoreductase | NAD + 4-Hydroxy-5-phenyltetrahydro-1,3-oxazin-2-one <-> NADH + H+ + 5-Phenyl-1,3-oxazinane-2,4-dione | cytosol | 1.1.1.1 | 1598_._342_._peg_._1002 or 1598_._342_._peg_._1520 or 1598_._342_._peg_._1887 or 1598_._342_._peg_._572 | -
alcophosphamide:NAD+ oxidoreductase | NADH + H+ + Aldophosphamide <-> NAD + Alcophosphamide | cytosol | 1.1.1.1 | 1598_._342_._peg_._1002 or 1598_._342_._peg_._1520 or 1598_._342_._peg_._1887 or 1598_._342_._peg_._572 | -
2-phenyl-1,3-propanediol monocarbamate:NAD+ oxidoreductase | NAD + 2-Phenyl-1,3-propanediol monocarbamate <-> NADH + H+ + 3-Carbamoyl-2-phenylpropionaldehyde | cytosol | 1.1.1.1 | 1598_._342_._peg_._1002 or 1598_._342_._peg_._1520 or 1598_._342_._peg_._1887 or 1598_._342_._peg_._572 | -

Subsystem: Drug metabolism - cytochrome P450